P2_A4 (Mvgnu/glyclact): Glyoxylate and dicarboxylate metabolism
Organism: an organism or community that the file does not name
3 reactions and 2 genes.
The model file names no subsystems; reactions are grouped by the subsystem or pathway that their identifiers have in BiGG, VMH, KEGG or MetaCyc, so a group may be only a fragment of its pathway.

reaction | equation | compartment | EC | gene rule | PMID
Glycolate oxidase | Glycolate + O2 -> Glyoxylate + Hydrogen peroxide | cytosol | 1.1.3.15 | OOCKOHEF_01704 | -
Glyoxylate oxidase | Glyoxylate + H2O + NAD+ -> 2 H+ + NADH + Oxalate | cytosol | - | - | -
(3R)-3-Hydroxybutanoyl-CoA hydro-lyase | (R)-3-Hydroxybutyryl-CoA <-> Crotonoyl-CoA + H2O | cytosol | 4.2.1.55 | OOCKOHEF_02177 | -

Genes: OOCKOHEF_01704, OOCKOHEF_02177